Pathway: Glycerolipid metabolism - Dietzia sp. oral taxon 368
KEGG pathway dit00561
Organism: Dietzia sp. oral taxon 368 (Prokaryotes > Bacteria > Actinomycetota > Dietzia)
Genes are placed on KEGG's reference pathway by orthology. The organism may not use every step.
Class: Metabolism > Lipid metabolism

## Acylglycerol degradation (module M00098, complete in this genome)
(1) Triacylglycerol => 1,2-Diacyl-sn-glycerol. Triacylglycerol + H2O <=> 1,2-Diacyl-sn-glycerol + Fatty acid (R02250, EC 3.1.1.3). Catalysed by triacylglycerol lipase: C3V38_04135, C3V38_06840.
(2) 1,2-Diacyl-sn-glycerol => 1-Acylglycerol. 1,2-Diacyl-sn-glycerol + H2O <=> 1-Acylglycerol + Fatty acid (R02687, EC 3.1.1.3). Catalysed by triacylglycerol lipase: C3V38_04135, C3V38_06840.
(3) 1-Acylglycerol => Glycerol. 1-Acylglycerol + H2O <=> Glycerol + Fatty acid (R01351, EC 3.1.1.23). Catalysed by acylglycerol lipase: C3V38_09675.

## Further reactions
1-Acyl-sn-glycerol 3-phosphate => Phosphatidate. Phosphatidate + CoA <=> 1-Acyl-sn-glycerol 3-phosphate + Acyl-CoA (R02241, EC 2.3.1.51). Catalysed by 1-acyl-sn-glycerol-3-phosphate acyltransferase: C3V38_12070.
1,2-Diacyl-sn-glycerol => Triacylglycerol. Triacylglycerol + CoA <=> 1,2-Diacyl-sn-glycerol + Acyl-CoA (R02251, EC 2.3.1.20). Catalysed by wax synthase / diacylglycerol O-acyltransferase: C3V38_10255, C3V38_10725, C3V38_02120; diacylglycerol O-acyltransferase / trehalose O-mycolyltransferase / mycolyltransferase Ag85: C3V38_07655, C3V38_04025, C3V38_05425, C3V38_01600, C3V38_03345, C3V38_03375.
sn-Glycerol 3-phosphate => Glycerol. sn-Glycerol 3-phosphate + H2O <=> Glycerol + Orthophosphate (R00841, EC 3.1.3.21). Catalysed by glycerol-1-phosphatase: C3V38_12960.
Glycerol => sn-Glycerol 3-phosphate. ATP + Glycerol <=> ADP + sn-Glycerol 3-phosphate (R00847, EC 2.7.1.30). Catalysed by glycerol kinase: glpK (C3V38_10545).
1,2-Diacyl-sn-glycerol => Phosphatidate. ATP + 1,2-Diacyl-sn-glycerol <=> ADP + Phosphatidate (R02240, EC 2.7.1.107). Catalysed by diacylglycerol kinase (ATP): C3V38_01970.
D-Glyceraldehyde <=> D-Glycerate. D-Glyceraldehyde + NAD+ + H2O <=> D-Glycerate + NADH + H+ (R01752, EC 1.2.1.3). Catalysed by aldehyde dehydrogenase (NAD+): C3V38_04240.
D-Glycerate => 2-Phospho-D-glycerate. D-Glycerate + ATP <=> 2-Phospho-D-glycerate + ADP (R08572, EC 2.7.1.165). Catalysed by glycerate 2-kinase: C3V38_07360.
Glycerol <=> D-Glyceraldehyde. Glycerol + NADP+ <=> D-Glyceraldehyde + NADPH + H+ (R01041, EC 1.1.1.2). Catalysed by alcohol dehydrogenase (NADP+): C3V38_07020.

## Modules complete in this genome
Acylglycerol degradation (M00098)
